One subsystem of SRR9206214.asm1 (Gibbons-Lab/2021_microbiome_course_data), a genome-scale metabolic model of an organism or community that the file does not name: 4 reactions and 1 gene.
The model file names no subsystems; reactions are grouped by the subsystem or pathway that their identifiers have in BiGG, VMH, KEGG or MetaCyc, so a group may be only a fragment of its pathway.

- Coenzyme A + R Mevalonate + 2 Nicotinamide adenine dinucleotide phosphate <=> 2 H+ + Hydroxymethylglutaryl CoA + 2 Nicotinamide adenine dinucleotide phosphate - reduced in the cytosol. Hydroxymethylglutaryl CoA reductase (EC 1.1.1.34), no gene assigned.
- ATP + R Mevalonate => R 5 Phosphomevalonate + ADP + H+ in the cytosol. Mevalonate kinase  atp (EC 2.7.1.36), encoded by k141_62_191.
- R 5 Phosphomevalonate + ATP => R 5 Diphosphomevalonate + ADP in the cytosol. Phosphomevalonate kinase (EC 2.7.4.2), no gene assigned.
- R 5 Diphosphomevalonate + ATP => ADP + CO2 + Isopentenyl diphosphate + Phosphate in the cytosol. Diphosphomevalonate decarboxylase (EC 4.1.1.33), no gene assigned.

Subsystem: Sterol Biosynthesis